Metabolic pathways - Raphanus sativus (radish) (part 13 of 14)
KEGG pathway rsz01100
Organism: Raphanus sativus (radish) (Eukaryotes > Plants > Eudicots > Mustard family)
Genes are placed on KEGG's reference pathway by orthology. The organism may not use every step.

Further reactions
- O-1-Alk-1-enyl-2-acyl-sn-glycero-3-phosphoethanolamine <=> 2-Acyl-1-(1-alkenyl)-sn-glycero-3-phosphate. O-1-Alk-1-enyl-2-acyl-sn-glycero-3-phosphoethanolamine + H2O <=> 2-Acyl-1-(1-alkenyl)-sn-glycero-3-phosphate + Ethanolamine (R07385, EC 3.1.4.4). Catalysed by phospholipase D1/2: 108805689, 108806866, 108811918, 108811994, 108813454, 108821201, 108821853, 108829835, 108833828, 108836550, 108838802, 108839517, 108843401, 108844140, 108844964, 108846196, 108846210, 108848616, 108852996, 108854608, 108859208, 108861740, 108863012, 130498951; phospholipase D3/4: 108851737.
- Phosphatidylinositol-3,4,5-trisphosphate <=> 1-Phosphatidyl-D-myo-inositol 4,5-bisphosphate. Phosphatidylinositol-3,4,5-trisphosphate + H2O <=> 1-Phosphatidyl-D-myo-inositol 4,5-bisphosphate + Orthophosphate (R04513, EC 3.1.3.67). Catalysed by phosphatidylinositol-3,4,5-trisphosphate 3-phosphatase and dual-specificity protein phosphatase PTEN: 108813177, 108829211, 108838413, 108852060, 108852061, 108863509.
- D-Galactosyl-N-acetyl-D-galactosaminyl-(N-acetylneuraminyl)-D-galactosyl-D-glucosylceramide <=> N-Acetyl-D-galactosaminyl-(N-acetylneuraminyl)-D-galactosyl-D-glucosylceramide. D-Galactosyl-N-acetyl-D-galactosaminyl-(N-acetylneuraminyl)-D-galactosyl-D-glucosylceramide + H2O <=> N-Acetyl-D-galactosaminyl-(N-acetylneuraminyl)-D-galactosyl-D-glucosylceramide + D-Galactose (R04633, EC 3.2.1.23). Catalysed by beta-galactosidase: 108809100, 108854862.
- N-Acetyl-D-galactosaminyl-(N-acetylneuraminyl)-D-galactosyl-D-glucosylceramide <=> GM3. N-Acetyl-D-galactosaminyl-(N-acetylneuraminyl)-D-galactosyl-D-glucosylceramide + H2O <=> GM3 + N-Acetyl-D-galactosamine (R04586, EC 3.2.1.52). Catalysed by hexosaminidase: 108814333, 108848233, 108862246.
- 5-Hydroxyindoleacetaldehyde <=> 5-Hydroxyindoleacetate. 5-Hydroxyindoleacetaldehyde + NAD+ + H2O <=> 5-Hydroxyindoleacetate + H+ + NADH (R04903, EC 1.2.1.3). Catalysed by aldehyde dehydrogenase (NAD+): 108813150, 108819307, 108820674, 108821224, 108822843, 108827335, 108831009, 108833038, 108837228, 108841804, 108849649, 108857728, 108863419, 130501398, 130508412; aldehyde dehydrogenase family 7 member A1: 108822442, 130498569.
- 5-Hydroxykynurenamine <=> 5-Hydroxykynurenine. 5-Hydroxykynurenamine + CO2 <=> 5-Hydroxykynurenine (R04909, EC 4.1.1.28). Catalysed by aromatic-L-amino-acid/L-tryptophan decarboxylase: 108807212, 108810635, 108823578, 108823579, 108833165, 108834205.
- L-Selenocysteine <=> L-Selenocystathionine. O-Phosphorylhomoserine + L-Selenocysteine <=> L-Selenocystathionine + Orthophosphate (R04944, EC 2.5.1.48). Catalysed by cystathionine gamma-synthase: 108805200, 108816558, 108859429.
- L-Selenocystathionine <=> Selenohomocysteine. L-Selenocystathionine + H2O <=> Selenohomocysteine + Ammonia + Pyruvate (R04941, EC 4.4.1.13). Catalysed by cysteine-S-conjugate beta-lyase: 108831221, 130511770.
- Selenohomocysteine <=> L-Selenomethionine. Selenohomocysteine + 5-Methyltetrahydropteroyltri-L-glutamate <=> L-Selenomethionine + Tetrahydropteroyltri-L-glutamate (R09365, EC 2.1.1.14). Catalysed by 5-methyltetrahydropteroyltriglutamate--homocysteine methyltransferase: 108814831, 108817566, 108839717, 108847402, 108847732, 108863130, 130501733.
- L-Selenomethionine <=> Methaneselenol. L-Selenomethionine + H2O <=> Methaneselenol + Ammonia + 2-Oxobutanoate (R04770, EC 4.4.1.11). Catalysed by methionine-gamma-lyase: 108824080.
- L-Selenomethionine <=> Se-Methylselenomethionine. S-Adenosyl-L-methionine + L-Selenomethionine <=> S-Adenosyl-L-homocysteine + Se-Methylselenomethionine (R04772, EC 2.1.1.12). Catalysed by methionine S-methyltransferase: 108842566.
- L-Selenomethionine <=> Selenomethionyl-tRNA(Met). ATP + L-Selenomethionine + tRNA(Met) <=> AMP + Diphosphate + Selenomethionyl-tRNA(Met) (R04773, EC 6.1.1.10). Catalysed by methionyl-tRNA synthetase: 108820096, 108834717, 108855291, 108863467.
- L-Selenocysteine <=> L-Selenocystathionine. O-Succinyl-L-homoserine + L-Selenocysteine <=> L-Selenocystathionine + Succinate (R04946, EC 2.5.1.48). Catalysed by cystathionine gamma-synthase: 108805200, 108816558, 108859429.
- GA1 <=> GA2. GA1 + H2O <=> GA2 + D-Galactose (R05112, EC 3.2.1.23). Catalysed by beta-galactosidase: 108809100, 108854862.
- GA2 <=> Lactosylceramide. GA2 + H2O <=> Lactosylceramide + N-Acetyl-D-galactosamine (R03492, EC 3.2.1.52). Catalysed by hexosaminidase: 108814333, 108848233, 108862246.
- Guanosine 3'-phosphate <=> Guanosine. Guanosine 3'-phosphate + H2O <=> Guanosine + Orthophosphate (R02148, EC 3.1.3.6). Catalysed by 5'/3'-nucleotidase: 108817432, 108822888, 108823965, 108824561, 108839386, 108843101, 130498877.
- trans-3-Chloroacrylic acid <=> trans-3-Chloroallyl aldehyde. trans-3-Chloroallyl aldehyde + H2O <=> trans-3-Chloroacrylic acid + 2 H+ (R05237, EC 1.2.1.3). Catalysed by aldehyde dehydrogenase (NAD+): 108813150, 108819307, 108820674, 108821224, 108822843, 108827335, 108831009, 108833038, 108837228, 108841804, 108849649, 108857728, 108863419, 130501398, 130508412.
- trans-3-Chloroallyl aldehyde <=> trans-3-Chloro-2-propene-1-ol. trans-3-Chloro-2-propene-1-ol + NAD+ <=> trans-3-Chloroallyl aldehyde + NADH + H+ (R05233, EC 1.1.1.1). Catalysed by alcohol dehydrogenase: 108807074, 108811472, 108859611; S-(hydroxymethyl)glutathione dehydrogenase / alcohol dehydrogenase: 108819737, 108820837, 108828564, 108840103, 108848761, 108855799, 108861158.
- cis-3-Chloroacrylic acid <=> cis-3-Chloroallyl aldehyde. cis-3-Chloroallyl aldehyde + H2O <=> cis-3-Chloroacrylic acid + 2 H+ (R05238, EC 1.2.1.3). Catalysed by aldehyde dehydrogenase (NAD+): 108813150, 108819307, 108820674, 108821224, 108822843, 108827335, 108831009, 108833038, 108837228, 108841804, 108849649, 108857728, 108863419, 130501398, 130508412.
- cis-3-Chloroallyl aldehyde <=> cis-3-Chloro-2-propene-1-ol. cis-3-Chloro-2-propene-1-ol + NAD+ <=> cis-3-Chloroallyl aldehyde + NADH + H+ (R05234, EC 1.1.1.1). Catalysed by alcohol dehydrogenase: 108807074, 108811472, 108859611; S-(hydroxymethyl)glutathione dehydrogenase / alcohol dehydrogenase: 108819737, 108820837, 108828564, 108840103, 108848761, 108855799, 108861158.
- Chloroacetic acid <=> Chloroacetaldehyde. Chloroacetaldehyde + NAD+ + H2O <=> Chloroacetic acid + NADH + H+ (R05286, EC 1.2.1.3). Catalysed by aldehyde dehydrogenase (NAD+): 108813150, 108819307, 108820674, 108821224, 108822843, 108827335, 108831009, 108833038, 108837228, 108841804, 108849649, 108857728, 108863419, 130501398, 130508412.
- cis-2-Chloro-4-carboxymethylenebut-2-en-1,4-olide <=> 2-Chloromaleylacetate. cis-2-Chloro-4-carboxymethylenebut-2-en-1,4-olide + H2O <=> 2-Chloromaleylacetate (R05511, EC 3.1.1.45). Catalysed by carboxymethylenebutenolidase: 108811286, 108832393, 108849178.
- 1-Phosphatidyl-1D-myo-inositol 3,5-bisphosphate <=> 1-Phosphatidyl-1D-myo-inositol 3-phosphate. ATP + 1-Phosphatidyl-1D-myo-inositol 3-phosphate <=> ADP + 1-Phosphatidyl-1D-myo-inositol 3,5-bisphosphate (R05802, EC 2.7.1.150). Catalysed by 1-phosphatidylinositol-3-phosphate 5-kinase: 108808016, 108812623, 108842114, 108842226, 108859526, 130494342, 130495079.
- L-Allothreonine <=> Glycine. L-Allothreonine <=> Glycine + Acetaldehyde (R06171, EC 4.1.2.48). Catalysed by threonine aldolase: 108805874, 108821094, 108861935, 130503560.
- Kaempferol <=> Quercetin. Kaempferol + [Reduced NADPH---hemoprotein reductase] + Oxygen <=> Quercetin + [Oxidized NADPH---hemoprotein reductase] + H2O (R06538, EC 1.14.14.82). Catalysed by flavonoid 3'-monooxygenase: 108814778.
- (-)-Epicatechin <=> Cyanidin. (-)-Epicatechin + 2 NADP+ <=> Cyanidin + 2 NADPH + H+ (R06542, EC 1.3.1.77). Catalysed by anthocyanidin reductase: 108810876, 108828925, 130494385.
- Cyanidin <=> Leucocyanidin. Cyanidin + Succinate + CO2 + 2 H2O <=> Leucocyanidin + 2-Oxoglutarate + Oxygen + H+ (R05036, EC 1.14.20.4). Catalysed by anthocyanidin synthase: 108843686, 108848981.
- Leucocyanidin <=> Taxifolin. Leucocyanidin + NADP+ <=> Taxifolin + NADPH + H+ (R03636, EC 1.1.1.219). Catalysed by bifunctional dihydroflavonol 4-reductase/flavanone 4-reductase: 108826061.
- Leucocyanidin <=> Taxifolin. Leucocyanidin + 2-Oxoglutarate + Oxygen <=> Taxifolin + Succinate + CO2 + H2O (R05723, EC 1.14.20.4). Catalysed by anthocyanidin synthase: 108843686, 108848981.
- 1-(1-Alkenyl)-sn-glycero-3-phosphoethanolamine <=> O-1-Alk-1-enyl-2-acyl-sn-glycero-3-phosphoethanolamine. O-1-Alk-1-enyl-2-acyl-sn-glycero-3-phosphoethanolamine + H2O <=> 1-(1-Alkenyl)-sn-glycero-3-phosphoethanolamine + Carboxylate (R07379, EC 3.1.1.4). Catalysed by secretory phospholipase A2: 108857371; TAG lipase / steryl ester hydrolase / phospholipase A2 / LPA acyltransferase: 108817315, 108817991, 108818875, 108847525, 130506892.
- Teasterone <=> Cathasterone. Cathasterone + Oxygen + Reduced acceptor <=> Teasterone + H2O + Acceptor (R07431, EC 1.14.-.-). Catalysed by 3-epi-6-deoxocathasterone 23-monooxygenase: 108839589, 108849049, 130502480, 130505171; 3-epi-6-deoxocathasterone 23-monooxygenase: 108805921, 108857636.
- Cathasterone <=> 6-Oxocampestanol. 6-Oxocampestanol + Oxygen + NADPH <=> Cathasterone + NADP+ + H2O (R07430, EC 1.14.13.-). Catalysed by steroid 22S-hydroxylase: 108809973, 108826420.
- Campestanol <=> 6-Deoxocathasterone. Campestanol + Oxygen + [Reduced NADPH---hemoprotein reductase] <=> 6-Deoxocathasterone + [Oxidized NADPH---hemoprotein reductase] + H2O (R07454, EC 1.14.14.178). Catalysed by steroid 22S-hydroxylase: 108809973, 108826420; steroid 22S-hydroxylase: 108816728, 108841135.
- Brassinolide <=> Castasterone. Castasterone + [Reduced NADPH---hemoprotein reductase] + Oxygen <=> Brassinolide + [Oxidized NADPH---hemoprotein reductase] + 2 H2O (R07471, EC 1.14.14.180). Catalysed by brassinosteroid 6-oxygenase / brassinolide synthase: 108807315, 108825972, 108849348.
- 4-Fluoromuconolactone <=> 2-Maleylacetate. 4-Fluoromuconolactone + H2O <=> 2-Maleylacetate + Hydrofluoric acid (R08121, EC 3.1.1.45). Catalysed by carboxymethylenebutenolidase: 108811286, 108832393, 108849178.
- 9-cis-Retinol <=> 9-cis-Retinal. 9-cis-Retinol + NADP+ <=> 9-cis-Retinal + NADPH + H+ (R08383, EC 1.1.1.-). Catalysed by retinol dehydrogenase 12: 108815866, 108825902, 108827820, 108837166, 108846102.
- N-Acetyl-D-galactosamine <=> N-Acetyl-alpha-D-galactosamine 1-phosphate. N-Acetyl-D-galactosamine + ATP <=> N-Acetyl-alpha-D-galactosamine 1-phosphate + ADP (R08967, EC 2.7.1.157). Catalysed by N-acetylgalactosamine kinase: 108805417, 108809455.
- 7(1)-Hydroxychlorophyll a <=> Chlorophyll b. 7(1)-Hydroxychlorophyll a + NAD+ <=> Chlorophyll b + NADH + H+ (R09069, EC 1.1.1.294). Catalysed by chlorophyll(ide) b reductase: 108818851, 108846743, 108854465.
- Chlorophyll b <=> Chlorophyllide b. Chlorophyllide b + Phytyl diphosphate <=> Chlorophyll b + Diphosphate (R09067, EC 2.5.1.62). Catalysed by chlorophyll/bacteriochlorophyll a synthase: 108813242, 108834478.
- Chlorophyll b <=> Chlorophyllide b. Chlorophyll b + H2O <=> Chlorophyllide b + Phytol (R09068, EC 3.1.1.14). Catalysed by chlorophyllase: 108813624, 108825985, 108840190.
- 7(1)-Hydroxychlorophyll a <=> Chlorophyll b. 7(1)-Hydroxychlorophyll a + NADP+ <=> Chlorophyll b + NADPH + H+ (R09070, EC 1.1.1.294). Catalysed by chlorophyll(ide) b reductase: 108818851, 108846743, 108854465.
- 7(1)-Hydroxychlorophyll a <=> Chlorophyll a. 7(1)-Hydroxychlorophyll a + 2 Reduced ferredoxin + 2 H+ <=> Chlorophyll a + 2 Oxidized ferredoxin + H2O (R09071, EC 1.17.7.2). Catalysed by 7-hydroxymethyl chlorophyll a reductase: 108807769.
- Links Long-chain acyl-CoA and CoA. Long-chain acyl-CoA + H2O <=> Long-chain fatty acid + CoA (R09450, EC 3.1.2.2). Catalysed by acyl-coenzyme A thioesterase 1/2/4: 108825365, 108836470, 108836966, 108844512.
- Leukotriene C4 <=> Leukotriene D4. Leukotriene C4 + H2O <=> Leukotriene D4 + L-Glutamate (R09875, EC 3.4.19.14). Catalysed by gamma-glutamyltranspeptidase / glutathione hydrolase / leukotriene-C4 hydrolase: 108819826, 108825294, 108830377, 108831019, 108831022, 108835432, 108839754, 108842808, 108849081, 108849896, 108849973, 108853165, 130503170, 130508309.
- Linamarin <=> Acetone cyanohydrin. Linamarin + H2O <=> Acetone cyanohydrin + beta-D-Glucose (R10040, EC 3.2.1.21). Catalysed by beta-glucosidase: 108805372, 108806514, 108808805, 108808806, 108809356, 108812705, 108813009, 108813391, 108813679, 108819075, 108825724, 108825911, 108829979, 108829981, 108829983, 108830085, 108831280, 108831376, 108831699, 108831704, 108840032, 108847765, 108848086, 108848257, 108851762, 108851817, 108851918, 108852022, 108854814, 108855005, 108855234, 108855783, 108857469, 108859886, 108860492, 108861285, 108861494, 108862927, 108862930, 130494429, 130494954, 130502710, 130503743, 130504397, 130505732, 130507060, 130511418; beta-glucosidase: 108805735, 108805736, 108811789, 108817684, 108833953, 108835220, 108836924, 108840302, 108843225, 108845572, 108846740, 108848026; beta-glucosidase: 108806139, 108806846, 108807694, 108810030, 108812040, 108841268, 108849656, 108851678, 130503513, 130505578.
- Very-long-chain (3R)-3-hydroxyacyl-CoA <=> Very-long-chain 3-oxoacyl-CoA. Very-long-chain (3R)-3-hydroxyacyl-CoA + NADP+ <=> Very-long-chain 3-oxoacyl-CoA + NADPH + H+ (R10826, EC 1.1.1.330). Catalysed by 17beta-estradiol 17-dehydrogenase / very-long-chain 3-oxoacyl-CoA reductase: 108818232, 108818237, 108860982.
- Very-long-chain (3R)-3-hydroxyacyl-CoA <=> Very-long-chain trans-2,3-dehydroacyl-CoA. Very-long-chain (3R)-3-hydroxyacyl-CoA <=> Very-long-chain trans-2,3-dehydroacyl-CoA + H2O (R10827, EC 4.2.1.134). Catalysed by very-long-chain (3R)-3-hydroxyacyl-CoA dehydratase: 108817701, 108829467, 108844366.
- 1-Phosphatidyl-1D-myo-inositol 3,5-bisphosphate <=> 1-Phosphatidyl-1D-myo-inositol 5-phosphate. 1-Phosphatidyl-1D-myo-inositol 3,5-bisphosphate + H2O <=> 1-Phosphatidyl-1D-myo-inositol 5-phosphate + Orthophosphate (R10928, EC 3.1.3.95). Catalysed by myotubularin-related protein 1/2: 108807446, 108812582, 108818278, 108842907.
- (S)-2-Aminobutanoate <=> 2-Oxobutanoate. (S)-2-Aminobutanoate + 2-Oxoglutarate <=> 2-Oxobutanoate + L-Glutamate (R10991, EC 2.6.1.42). Catalysed by branched-chain amino acid aminotransferase: 108805860, 108806231, 108812530, 108813098, 108821294, 108832830, 108840698, 108843574, 108853095, 108862402, 130494332.
- (S)-2-Aminobutanoate <=> 2-Oxobutanoate. L-Alanine + 2-Oxobutanoate <=> Pyruvate + (S)-2-Aminobutanoate (R10992, EC 2.6.1.44). Catalysed by alanine-glyoxylate transaminase / (R)-3-amino-2-methylpropionate-pyruvate transaminase: 108813138, 108818792, 108839753, 108844445, 108844499, 108852529, 108859075, 130498309, 130504118, 130507642, 130508310, 130509241.
- (S)-2-Aminobutanoate <=> gamma-L-Glutamyl-L-2-aminobutyrate. ATP + L-Glutamate + (S)-2-Aminobutanoate <=> ADP + Orthophosphate + gamma-L-Glutamyl-L-2-aminobutyrate (R10993, EC 6.3.2.2). Catalysed by glutamate---cysteine ligase: 108843122, 108848743, 108852473.
- gamma-L-Glutamyl-L-2-aminobutyrate <=> Ophthalmate. ATP + gamma-L-Glutamyl-L-2-aminobutyrate + Glycine <=> ADP + Orthophosphate + Ophthalmate (R10994, EC 6.3.2.3). Catalysed by glutathione synthase: 108827950, 108848538.
- 1-Phosphatidyl-1D-myo-inositol 3,5-bisphosphate <=> 1-Phosphatidyl-1D-myo-inositol 3-phosphate. 1-Phosphatidyl-1D-myo-inositol 3,5-bisphosphate + H2O <=> 1-Phosphatidyl-1D-myo-inositol 3-phosphate + Orthophosphate (R12124, EC 3.1.3.-). Catalysed by phosphatidylinositol 3,5-bisphosphate 5-phosphatase: 108813022, 108813738, 108817564.
- Polyprenol <=> Dolichol. Dolichol + NADP+ <=> Polyprenol + NADPH + H+ (R12299, EC 1.3.1.94). Catalysed by 3-oxo-5-alpha-steroid 4-dehydrogenase 3 / polyprenol reductase: 108809075, 108825107.
- Dolichol <=> Dolichyl phosphate. CTP + Dolichol <=> CDP + Dolichyl phosphate (R01018, EC 2.7.1.108). Catalysed by dolichol kinase: 108806131.
- Dolichal <=> ditrans,polycis-Polyprenal. Dolichal + NADP+ <=> ditrans,polycis-Polyprenal + NADPH + H+ (R13444, EC 1.3.1.94). Catalysed by 3-oxo-5-alpha-steroid 4-dehydrogenase 3 / polyprenol reductase: 108809075, 108825107.
- C22972 <=> C22966 + Hexadecanoic acid. C22972 + H2O <=> C22966 + Hexadecanoic acid (R12687, EC 3.-.-.-). Catalysed by GPI inositol-deacylase: 108855104.
- C22966 <=> C22967. C22966 + H2O <=> C22967 + Unsaturated fatty acid (R13395, EC 3.1.1.-). Catalysed by post-GPI attachment to proteins factor 3: 108812506, 108831726, 108836882, 108863502, 130502190.
- Daidzin <=> Daidzein. Daidzin + H2O <=> Daidzein + beta-D-Glucose (R13051, EC 3.2.1.21). Catalysed by beta-glucosidase: 108805735, 108805736, 108811789, 108817684, 108833953, 108835220, 108836924, 108840302, 108843225, 108845572, 108846740, 108848026; beta-glucosidase: 108806139, 108806846, 108807694, 108810030, 108812040, 108841268, 108849656, 108851678, 130503513, 130505578.
- Acyl-[acyl-carrier protein] + Malonyl-[acyl-carrier protein] <=> 3-Oxoacyl-[acyl-carrier protein] + CO2 + Acyl-carrier protein (R02768, EC 2.3.1.179). Catalysed by 3-oxoacyl-[acyl-carrier-protein] synthase II: 108812487, 108814756, 108817052, 108827842, 108840725, 108840748, 108855705, 108856532.

Other genes on the map
- 108817305: cytochrome b-c1 complex subunit Rieske-2, mitochondrial [K00411; EC 7.1.1.8]
- 108817381: cytochrome b-c1 complex subunit Rieske-2, mitochondrial-like [K00411; EC 7.1.1.8]
- 108842383: cytochrome b-c1 complex subunit Rieske-2, mitochondrial [K00411; EC 7.1.1.8]
- 108842384: cytochrome b-c1 complex subunit Rieske-2, mitochondrial [K00411; EC 7.1.1.8]
- 108844586: cytochrome b-c1 complex subunit Rieske-2, mitochondrial-like [K00411; EC 7.1.1.8]
- cob (13630153): ubiquinol-cytochrome c reductase cytochrome b subunit [K00412]
- 108813841: cytochrome c1 1, heme protein, mitochondrial [K00413]
- 108813396: ubiquinol-cytochrome c reductase subunit 6 [K00416]
- 108839782: cytochrome b-c1 complex subunit 7-1, mitochondrial [K00417]
- 108819262: cytochrome b-c1 complex subunit 9, mitochondrial [K00419]
- 108812205: ATPase 1, plasma membrane-type [K01535; EC 7.1.2.1]
- 108812333: ATPase 8, plasma membrane-type [K01535; EC 7.1.2.1]
- 108813345: ATPase 5, plasma membrane-type isoform X1 [K01535; EC 7.1.2.1]
- 108814835: LOW QUALITY PROTEIN: ATPase 9, plasma membrane-type [K01535; EC 7.1.2.1]
- 108818782: ATPase 10, plasma membrane-type [K01535; EC 7.1.2.1]
- 108819180: ATPase 2, plasma membrane-type [K01535; EC 7.1.2.1]
- 108824273: ATPase 9, plasma membrane-type [K01535; EC 7.1.2.1]
- 108827350: ATPase 3, plasma membrane-type isoform X1 [K01535; EC 7.1.2.1]
- 108827699: ATPase 1, plasma membrane-type [K01535; EC 7.1.2.1]
- 108829053: ATPase 11, plasma membrane-type isoform X1 [K01535; EC 7.1.2.1]
- 108830763: ATPase 2, plasma membrane-type-like [K01535; EC 7.1.2.1]
- 108830764: ATPase 2, plasma membrane-type-like [K01535; EC 7.1.2.1]
- 108832141: ATPase 2, plasma membrane-type-like [K01535; EC 7.1.2.1]
- 108842177: ATPase 2, plasma membrane-type [K01535; EC 7.1.2.1]
- 108842352: ATPase 3, plasma membrane-type [K01535; EC 7.1.2.1]
- 108851401: ATPase 2, plasma membrane-type [K01535; EC 7.1.2.1]
- 108859665: ATPase 1, plasma membrane-type-like [K01535; EC 7.1.2.1]
- 108859754: ATPase 7, plasma membrane-type isoform X1 [K01535; EC 7.1.2.1]
- 108860382: ATPase 6, plasma membrane-type [K01535; EC 7.1.2.1]
- 130502225: ATPase 11, plasma membrane-type isoform X1 [K01535; EC 7.1.2.1]
- 130504251: ATPase 10, plasma membrane-type [K01535; EC 7.1.2.1]
- 130510694: ATPase 2, plasma membrane-type-like [K01535; EC 7.1.2.1]
- atpI (19816325): ATP synthase CF0 A subunit [K02108]
- 108842975: F-type H+-transporting ATPase subunit b [K02109]
- atp8 (13630173): F-type H+-transporting ATPase subunit b [K02109]
- atpF (19816323): F-type H+-transporting ATPase subunit b [K02109]
- atpH (19816324): F-type H+-transporting ATPase subunit c [K02110]
- aptA (19816322): ATP synthase CF1 alpha subunit [K02111; EC 7.1.2.2, 7.2.2.1]
- atpB (19816358): ATP synthase CF1 beta subunit [K02112; EC 7.1.2.2, 7.2.2.1]
- 108813215: F-type H+-transporting ATPase subunit delta [K02113]
- 108839166: F-type H+-transporting ATPase subunit delta [K02113]
- 108844165: F-type H+-transporting ATPase subunit delta [K02113]
- 108849408: F-type H+-transporting ATPase subunit delta [K02113]
- atpE (19816357): F-type H+-transporting ATPase subunit epsilon [K02114]
- 108822186: F-type H+-transporting ATPase subunit gamma [K02115]
- 108828726: F-type H+-transporting ATPase subunit gamma [K02115]
- 108846793: F-type H+-transporting ATPase subunit gamma [K02115]
- 130500321: F-type H+-transporting ATPase subunit gamma [K02115]
- atp6 (13630167): F-type H+-transporting ATPase subunit a [K02126]
- atp9 (13630134): F-type H+-transporting ATPase subunit c [K02128]
- atp9 (13630155): F-type H+-transporting ATPase subunit c [K02128]
- atp1 (13630159): F-type H+-transporting ATPase subunit alpha [K02132]
- 108815214: LOW QUALITY PROTEIN: ATP synthase subunit beta-2, mitochondrial [K02133; EC 7.1.2.2]
- 108818067: ATP synthase subunit beta-1, mitochondrial [K02133; EC 7.1.2.2]
- 108842691: ATP synthase subunit beta-1, mitochondrial [K02133; EC 7.1.2.2]
- 108843129: ATP synthase subunit beta-1, mitochondrial-like [K02133; EC 7.1.2.2]
- 108847784: ATP synthase subunit beta-1, mitochondrial [K02133; EC 7.1.2.2]
- 108847880: ATP synthase subunit beta-3, mitochondrial [K02133; EC 7.1.2.2]
- 108830499: ATP synthase subunit epsilon, mitochondrial [K02135]
- 130496858: ATP synthase subunit epsilon, mitochondrial [K02135]
- 108812948: ATP synthase subunit gamma, mitochondrial [K02136]
- 108834734: ATP synthase subunit d, mitochondrial [K02138]
- 108849024: ATP synthase subunit d, mitochondrial [K02138]
- 108819842: uncharacterized protein LOC108819842 [K02140]
- 108842945: V-type proton ATPase subunit H [K02144]
- 108855210: V-type proton ATPase subunit H [K02144]
- 108817572: V-type proton ATPase catalytic subunit A-like [K02145; EC 7.1.2.2]
- 108828134: V-type proton ATPase catalytic subunit A [K02145; EC 7.1.2.2]
- 108828574: V-type proton ATPase catalytic subunit A [K02145; EC 7.1.2.2]
- 108806086: V-type proton ATPase subunit C [K02148]
- 108818321: V-type proton ATPase subunit D isoform X1 [K02149]
- 108856305: V-type proton ATPase subunit D [K02149]
- 108823693: V-type proton ATPase subunit E1 [K02150]
- 108823914: V-type proton ATPase subunit E3 [K02150]
- 108846080: V-type proton ATPase subunit F [K02151]
- 108811560: V-type proton ATPase subunit G1 isoform X2 [K02152]
- 108819471: V-type proton ATPase subunit e2 [K02153]
- 108829308: V-type proton ATPase subunit e1 [K02153]
- 108847712: V-type proton ATPase subunit e1 [K02153]
- 108834925: V-type proton ATPase subunit a2 [K02154]
- 108806837: V-type proton ATPase subunit c2 [K02155]
- 108819000: V-type proton ATPase subunit c1 [K02155]
- 108848808: V-type proton ATPase subunit c1 [K02155]
- 108851313: V-type proton ATPase subunit c1 [K02155]
- cox1 (13630165): cytochrome c oxidase subunit 1 [K02256; EC 7.1.1.9]
- 108809743: cytochrome c oxidase copper chaperone 1 [K02260]
- cox2 (13630169): cytochrome c oxidase subunit 2 [K02261]
- cox3 (13630160): cytochrome c oxidase subunit 3 [K02262]
- 108861361: cytochrome c oxidase subunit 5b-1, mitochondrial isoform X1 [K02265]
- 108863094: cytochrome c oxidase subunit 5b-1, mitochondrial [K02265]
- 108855806: cytochrome c oxidase subunit 6b-3 [K02267]
- 130505290: putative cytochrome c oxidase subunit 6b-like [K02267]
- 130508155: cytochrome c oxidase subunit 6b-3 [K02267]
- petA (19816364): apocytochrome f [K02634]
- petB (19816384): cytochrome b6 [K02635]
- petD (19816385): cytochrome b6-f complex subunit 4 [K02637]
- petG (19816370): cytochrome b6-f complex subunit 5 [K02640]
- 108811384: ferredoxin--NADP reductase, leaf isozyme 1, chloroplastic [K02641; EC 1.18.1.2]
- 108813129: ferredoxin--NADP reductase, leaf isozyme 2, chloroplastic isoform X1 [K02641; EC 1.18.1.2]
- 108815085: ferredoxin--NADP reductase, root isozyme 2, chloroplastic isoform X2 [K02641; EC 1.18.1.2]
- 108819206: ferredoxin--NADP reductase, leaf isozyme 2, chloroplastic [K02641; EC 1.18.1.2]
- 108827333: ferredoxin--NADP reductase, leaf isozyme 1, chloroplastic [K02641; EC 1.18.1.2]
- 108828536: ferredoxin--NADP reductase, root isozyme 1, chloroplastic [K02641; EC 1.18.1.2]
- 108833385: photosystem I subunit II [K02692]
- 108834774: photosystem I subunit II [K02692]
- 108844669: photosystem I subunit II [K02692]
- 108819317: photosystem I subunit IV [K02693]
- 108820597: photosystem I subunit IV [K02693]
- 108835209: photosystem I subunit IV [K02693]
- 108820793: photosystem I subunit III [K02694]
- 108862656: photosystem I subunit III [K02694]
- 108862852: photosystem I subunit III [K02694]
- 130498303: photosystem I subunit III [K02694]
- 108815268: photosystem I subunit VI [K02695]
- 108819399: photosystem I subunit VI [K02695]
- 108857311: photosystem I subunit VI [K02695]
- psaI (19816361): photosystem I subunit VIII [K02696]
- psaJ (19816373): photosystem I subunit IX [K02697]
- 108819226: photosystem I subunit X [K02698]
- 108819245: photosystem I subunit X [K02698]
- 108853651: photosystem I subunit X [K02698]
- 130498458: photosystem I subunit X [K02698]
- 130498640: photosystem I subunit X [K02698]
- 108819115: photosystem I subunit XI [K02699]
- 108855849: photosystem I subunit XI [K02699]
- 108812254: photosystem I subunit PsaN [K02701]
- 108827483: photosystem I subunit PsaN [K02701]
- 108859124: photosystem I subunit PsaN [K02701]
- 130496991: photosystem I subunit PsaN [K02701]
- psbB (19816380): photosystem II CP47 chlorophyll apoprotein [K02704]
- psbC (19816338): photosystem II CP43 chlorophyll apoprotein [K02705]
- psbE (19816368): photosystem II cytochrome b559 subunit alpha [K02707]
- psbF (19816367): photosystem II cytochrome b559 subunit beta [K02708]
- psbH (19816383): photosystem II PsbH protein [K02709]
- psbI (19816318): photosystem II PsbI protein [K02710]
- psbJ (19816365): photosystem II PsbJ protein [K02711]
- psbK (19816317): photosystem II PsbK protein [K02712]
- psbL (19816366): photosystem II PsbL protein [K02713]
- psbM (19816332): photosystem II PsbM protein [K02714]
- 108805657: photosystem II oxygen-evolving enhancer protein 1 [K02716]
- 108805999: photosystem II oxygen-evolving enhancer protein 1 [K02716]
- 108820564: photosystem II oxygen-evolving enhancer protein 1 [K02716]
- 108828534: photosystem II oxygen-evolving enhancer protein 1 [K02716]
- 108855290: photosystem II oxygen-evolving enhancer protein 1 [K02716]
- 130503101: photosystem II oxygen-evolving enhancer protein 1 [K02716]
- 108812398: photosystem II oxygen-evolving enhancer protein 2 [K02717]
- 108822531: photosystem II oxygen-evolving enhancer protein 2 [K02717]
- 108844011: photosystem II oxygen-evolving enhancer protein 2 [K02717]
- 108851363: photosystem II oxygen-evolving enhancer protein 2 [K02717]
- 108863514: photosystem II oxygen-evolving enhancer protein 2 [K02717]
- 130502416: photosystem II oxygen-evolving enhancer protein 2 [K02717]
- 130505302: photosystem II oxygen-evolving enhancer protein 2 [K02717]
- psbT (19816381): photosystem II PsbT protein [K02718]
- 108806797: photosystem II PsbW protein [K02721]
- 108844034: photosystem II PsbW protein [K02721]
- 108849250: photosystem II PsbW protein [K02721]
- 130507258: photosystem II PsbW protein [K02721]
- psbZ (19816340): photosystem II PsbZ protein [K02724]
- 108827570: photosystem II 10kDa protein [K03541]
- 108838461: photosystem II 10kDa protein [K03541]
- 130499617: photosystem II 10kDa protein [K03541]
- 108819117: photosystem II 22kDa protein [K03542]
- 108839697: photosystem II 22kDa protein [K03542]
- 130498319: photosystem II 22kDa protein [K03542]
- 108822713: V-type proton ATPase subunit c''2 [K03661]
- petN (19816331): cytochrome b6-f complex subunit 8 [K03689]
- 108809712: internal alternative NAD(P)H-ubiquinone oxidoreductase A1, mitochondrial [K03885; EC 1.6.5.9]
- 108816535: LOW QUALITY PROTEIN: external alternative NAD(P)H-ubiquinone oxidoreductase B1, mitochondrial [K03885; EC 1.6.5.9]
- 108822112: internal alternative NAD(P)H-ubiquinone oxidoreductase A1, mitochondrial [K03885; EC 1.6.5.9]
- 108827510: external alternative NAD(P)H-ubiquinone oxidoreductase B2, mitochondrial [K03885; EC 1.6.5.9]
- 108844706: internal alternative NAD(P)H-ubiquinone oxidoreductase A2, mitochondrial [K03885; EC 1.6.5.9]
- 108845598: external alternative NAD(P)H-ubiquinone oxidoreductase B4, mitochondrial [K03885; EC 1.6.5.9]
- 108848585: external alternative NAD(P)H-ubiquinone oxidoreductase B1, mitochondrial [K03885; EC 1.6.5.9]
- 130498852: internal alternative NAD(P)H-ubiquinone oxidoreductase A1, mitochondrial [K03885; EC 1.6.5.9]
- 130500987: LOW QUALITY PROTEIN: external alternative NAD(P)H-ubiquinone oxidoreductase B4, mitochondrial-like [K03885; EC 1.6.5.9]
- 130505388: external alternative NAD(P)H-ubiquinone oxidoreductase B1, mitochondrial isoform X1 [K03885; EC 1.6.5.9]
- 130509198: internal alternative NAD(P)H-ubiquinone oxidoreductase A2, mitochondrial [K03885; EC 1.6.5.9]
- 130509645: internal alternative NAD(P)H-ubiquinone oxidoreductase A1, mitochondrial [K03885; EC 1.6.5.9]
- 108809164: NADH dehydrogenase [ubiquinone] iron-sulfur protein 6, mitochondrial [K03939]
- 108839956: NADH dehydrogenase [ubiquinone] 1 alpha subcomplex subunit 8-B [K03952]
- 130509386: NADH dehydrogenase [ubiquinone] 1 alpha subcomplex subunit 8-B-like [K03952]
- 108817857: acyl carrier protein 2, mitochondrial [K03955]
- 108844702: LOW QUALITY PROTEIN: acyl carrier protein 1, mitochondrial [K03955]
- 108819494: NADH dehydrogenase [ubiquinone] 1 beta subcomplex subunit 9 [K03965]
- 108818312: GPI-anchor transamidase subunit GAA1 [K05289]
- 108833716: vacuolar-processing enzyme delta-isozyme-like [K05290]
- 108863037: GPI-anchor transamidase subunit S [K05291]
- 108863058: GPI-anchor transamidase subunit T [K05292]
- 108823670: GPI-anchor transamidase subunit U [K05293]
- 108838674: cytochrome c [K08738]
- 108847808: cytochrome c-2 [K08738]
- 108809370: photosystem II oxygen-evolving enhancer protein 3 [K08901]
- 108813286: photosystem II oxygen-evolving enhancer protein 3 [K08901]
- 108823423: photosystem II oxygen-evolving enhancer protein 3 [K08901]
- 108832489: photosystem II oxygen-evolving enhancer protein 3 [K08901]
- 108834846: photosystem II oxygen-evolving enhancer protein 3 [K08901]
- 108837469: photosystem II oxygen-evolving enhancer protein 3 [K08901]
- 108822671: photosystem II Psb27 protein [K08902]
- 108841295: photosystem II Psb27 protein [K08902]
- 130504107: photosystem II Psb27 protein [K08902]
- 130505157: photosystem II Psb27 protein [K08902]
- 108839603: photosystem II 13kDa protein [K08903]
- 108849778: photosystem II 13kDa protein [K08903]
- 108805077: photosystem I subunit V [K08905]
- 108862202: photosystem I subunit V [K08905]
- 108805737: cytochrome c6 [K08906]
- 108832014: light-harvesting complex I chlorophyll a/b binding protein 1 [K08907]
- 108856735: light-harvesting complex I chlorophyll a/b binding protein 1 [K08907]
- 108819489: photosystem I chlorophyll a/b-binding protein 6, chloroplastic [K08908]
- 108858677: LOW QUALITY PROTEIN: photosystem I chlorophyll a/b-binding protein 2, chloroplastic [K08908]
- 108805748: photosystem I chlorophyll a/b-binding protein 3-1, chloroplastic [K08909]
- 108828138: photosystem I chlorophyll a/b-binding protein 3-1, chloroplastic [K08909]
- 130497001: photosystem I chlorophyll a/b-binding protein 3-1, chloroplastic [K08909]
- 108812318: light-harvesting complex I chlorophyll a/b binding protein 4 [K08910]
- 130504712: photosystem I chlorophyll a/b-binding protein 5, chloroplastic [K08911]
- 108812052: light-harvesting complex II chlorophyll a/b binding protein 1 [K08912]
- 108812053: light-harvesting complex II chlorophyll a/b binding protein 1 [K08912]
- 108814204: light-harvesting complex II chlorophyll a/b binding protein 1 [K08912]
- 108823138: light-harvesting complex II chlorophyll a/b binding protein 1 [K08912]
- 108847970: light-harvesting complex II chlorophyll a/b binding protein 1 [K08912]
- 108848012: light-harvesting complex II chlorophyll a/b binding protein 1 [K08912]
- 108854433: light-harvesting complex II chlorophyll a/b binding protein 1 [K08912]
- 108856872: light-harvesting complex II chlorophyll a/b binding protein 1 [K08912]
- 108857616: light-harvesting complex II chlorophyll a/b binding protein 1 [K08912]
- 130504558: light-harvesting complex II chlorophyll a/b binding protein 1 [K08912]
- 108823381: chlorophyll a-b binding protein 2.4, chloroplastic [K08913]
